AGORA2 Escherichia coli O111 H8 str CVM9602: Purine synthesis
Organism: Escherichia coli O111 H8 str CVM9602
13 reactions and 13 genes.

- N6-(1,2-Dicarboxyethyl)-AMP ⇌ AMP + Fumarate in the cytosol. adenylsuccinate lyase (EC 4.3.2.2), encoded by BC49_RS05715.
- (S)-2-[5-Amino-1-(5-phospho-D-ribosyl)imidazole-4-carboxamido]succinate ⇌ 5-Amino-1-(5-Phospho-D-ribosyl)imidazole-4-carboxamide + Fumarate in the cytosol. adenylosuccinate lyase (EC 4.3.2.2), encoded by BC49_RS05715.
- 10-Formyltetrahydrofolate + 5-Amino-1-(5-Phospho-D-ribosyl)imidazole-4-carboxamide ⇌ 5-Formamido-1-(5-phospho-D-ribosyl)imidazole-4-carboxamide + 5,6,7,8-Tetrahydrofolate in the cytosol. Phosphoribosylaminoimidazolecarboxamide Formyltransferase (EC 2.1.2.3), encoded by 1165942.3.3640_12.peg.
- H2O + IMP ⇌ 5-Formamido-1-(5-phospho-D-ribosyl)imidazole-4-carboxamide in the cytosol. IMP Cyclohydrolase (EC 2.1.2.3, 3.5.4.10), encoded by 1165942.3.3640_12.peg.
- L-glutamine + H2O + 5-Phospho-alpha-D-ribose 1-diphosphate → L-glutamate + Diphosphate + 5-Phospho-beta-D-ribosylamine in the cytosol. Glutamine Phosphoribosyldiphosphate Amidotransferase (EC 2.4.2.14), encoded by 1165942.3.3792.peg.
- ATP + Glycine + 5-Phospho-beta-D-ribosylamine → ADP + N1-(5-Phospho-D-ribosyl)glycinamide + H+ + phosphate in the cytosol. phosphoribosylglycinamide synthetase (EC 6.3.4.13), encoded by 1165942.3.3639.peg.
- 10-Formyltetrahydrofolate + N1-(5-Phospho-D-ribosyl)glycinamide → N2-Formyl-N1-(5-phospho-D-ribosyl)glycinamide + H+ + 5,6,7,8-Tetrahydrofolate in the cytosol. phosphoribosylglycinamide formyltransferase, irreversible (EC 2.1.2.2), encoded by 1165942.3.369_3.peg or 1165942.3.4201_4.peg.
- ATP + N2-Formyl-N1-(5-phospho-D-ribosyl)glycinamide + L-glutamine + H2O → ADP + 2-(Formamido)-N1-(5-phospho-D-ribosyl)acetamidine + L-glutamate + H+ + phosphate in the cytosol. Phosphoribosylformylglycinamidine Synthase (EC 6.3.5.3), encoded by 1165942.3.2151_5_6.peg or 1165942.3.2151_5_6.peg or 1165942.3.2152_5_6.peg or 1165942.3.2152_5_6.peg.
- ATP + 2-(Formamido)-N1-(5-phospho-D-ribosyl)acetamidine → ADP + 5-amino-1-(5-phospho-D-ribosyl)imidazole + 2 H+ + phosphate in the cytosol. phosphoribosylaminoimidazole synthase (EC 6.3.3.1), encoded by 1165942.3.368_8.peg.
- 5-amino-1-(5-phospho-D-ribosyl)imidazole + ATP + Bicarbonate → 5-amino-1-(5-phospho-D-ribosyl)imidazole-4-carboxylate + ADP + H+ + phosphate in the cytosol. Phosphoribosylaminoimidazole carboxylase (EC 4.1.1.21), encoded by 1165942.3.3352_9.peg.
- 5-amino-1-(5-phospho-D-ribosyl)imidazole-4-carboxylate + L-aspartate + ATP → (S)-2-[5-Amino-1-(5-phospho-D-ribosyl)imidazole-4-carboxamido]succinate + ADP + H+ + phosphate in the cytosol. phosphoribosylaminoimidazolesuccinocarboxamide synthase (EC 6.3.2.6), encoded by 1165942.3.343_10.peg.
- ATP + Formate + N1-(5-Phospho-D-ribosyl)glycinamide → ADP + N2-Formyl-N1-(5-phospho-D-ribosyl)glycinamide + H+ + phosphate in the cytosol. GAR transformylase-T (EC 2.1.2.-), encoded by BC49_RS04490.
- ATP + Inosine → ADP + H+ + IMP in the cytosol. Insosine Kinase (EC 2.7.1.73), encoded by BC49_RS06995.

Genes: BC49_RS05715, 1165942.3.3640_12.peg, 1165942.3.3352_9.peg, 1165942.3.369_3.peg, 1165942.3.4201_4.peg, BC49_RS04490, 1165942.3.3792.peg, BC49_RS06995, 1165942.3.3639.peg, 1165942.3.368_8.peg, 1165942.3.343_10.peg, 1165942.3.2151_5_6.peg, 1165942.3.2152_5_6.peg